Terpenoid backbone biosynthesis in Mycobacterium fortuitum subsp. fortuitum DSM 46621
Subsystem of AGORA 1.03 Mycobacterium fortuitum subsp. fortuitum DSM 46621, a genome-scale metabolic model of Mycobacterium fortuitum subsp. fortuitum DSM 46621. It holds 13 reactions and 9 genes.

- Glyceraldehyde 3-phosphate + H+ + pyruvate → CO2 + 1-deoxy-D-xylulose 5-phosphate in the cytosol. 1-deoxy-D-xylulose 5-phosphate synthase (EC 2.2.1.7), encoded by 1214102.3.peg.2479.
- 1-deoxy-D-xylulose 5-phosphate + H+ + NADPH ⇌ 2-C-methyl-D-erythritol 4-phosphate + NADP+ in the cytosol. 1-deoxy-D-xylulose reductoisomerase, reversible, encoded by g.25575.CDS.666 or g.25575.CDS.3365.
- 2-C-methyl-D-erythritol 4-phosphate + CTP + H+ → 4-(cytidine 5-diphospho)-2-C-methyl-D-erythritol + Diphosphate in the cytosol. 2-C-methyl-D-erythritol 4-phosphate cytidylyltransferase (EC 2.7.7.60), encoded by g.25575.CDS.4171.
- 4-(cytidine 5-diphospho)-2-C-methyl-D-erythritol + ATP → 2-phospho-4-(cytidine 5-diphospho)-2-C-methyl-D-erythritol + ADP + H+ in the cytosol. 4-(cytidine 5-diphospho)-2-C-methyl-D-erythritol kinase (EC 2.7.1.148), encoded by g.25575.CDS.3412.
- 2-phospho-4-(cytidine 5-diphospho)-2-C-methyl-D-erythritol → 2-C-methyl-D-erythritol 2,4-cyclodiphosphate + CMP in the cytosol. 2-C-methyl-D-erythritol 2,4-cyclodiphosphate synthase (EC 4.6.1.12), encoded by g.25575.CDS.4287 or g.25575.CDS.736.
- 2-C-methyl-D-erythritol 2,4-cyclodiphosphate + NADH → 1-hydroxy-2-methyl-2-(E)-butenyl 4-diphosphate + H2O + NAD+ in the cytosol. 2C-methyl-D-erythritol 2,4 cyclodiphosphate dehydratase, encoded by g.25575.CDS.3648.
- 1-hydroxy-2-methyl-2-(E)-butenyl 4-diphosphate + H+ + NADH → Dimethylallyl diphosphate + H2O + NAD+ in the cytosol. 1-hydroxy-2-methyl-2-(E)-butenyl 4-diphosphate reductase (dmpp) (EC 1.17.1.2), encoded by g.25575.CDS.4827.
- 1-hydroxy-2-methyl-2-(E)-butenyl 4-diphosphate + H+ + NADPH ⇌ Dimethylallyl diphosphate + H2O + NADP+ in the cytosol. 4-hydroxy-3-methylbut-2-enyl diphosphate reductase (NADP), reversible, encoded by g.25575.CDS.4827.
- 1-hydroxy-2-methyl-2-(E)-butenyl 4-diphosphate + H+ + NADH → H2O + Isopentenyl diphosphate + NAD+ in the cytosol. 1-hydroxy-2-methyl-2-(E)-butenyl 4-diphosphate reductase (ipdp) (EC 1.17.1.2), encoded by g.25575.CDS.4827.
- all-trans-Heptaprenyl diphosphate + Isopentenyl diphosphate → all-trans-Octaprenyl diphosphate + Diphosphate in the cytosol. all-trans-Heptaprenyltransferase, encoded by unknown gene.
- all-trans-Hexaprenyl diphosphate + Isopentenyl diphosphate → all-trans-Heptaprenyl diphosphate + Diphosphate in the cytosol. trans-hexaprenyltranstransferase (EC 2.5.1.-), encoded by unknown gene.
- Farnesyl diphosphate + 3 Isopentenyl diphosphate → all-trans-Hexaprenyl diphosphate + 3 Diphosphate in the cytosol. Hexaprenyl-pyrophosphate-synthase, encoded by unknown gene.
- 1-hydroxy-2-methyl-2-(E)-butenyl 4-diphosphate + H+ + NADPH → H2O + Isopentenyl diphosphate + NADP+ in the cytosol. isopentenyl-diphosphateNAD(P)+ oxidoreductase, encoded by g.25575.CDS.4827.

Genes: g.25575.CDS.3412, g.25575.CDS.4827, g.25575.CDS.666, g.25575.CDS.3365, 1214102.3.peg.2479, g.25575.CDS.3648, g.25575.CDS.4287, g.25575.CDS.736, g.25575.CDS.4171